EMBL GEMs Faecalibacterium prausnitzii A2 165: Folate Metabolism
Organism: Faecalibacterium prausnitzii A2 165
6 reactions and 4 genes.
The model file names no subsystems; reactions are grouped by the subsystem or pathway that their identifiers have in BiGG, VMH, KEGG or MetaCyc, so a group may be only a fragment of its pathway.

- 2-Amino-4-hydroxy-6-(erythro-1,2,3-trihydroxypropyl)dihydropteridine triphosphate + 3 H2O => Dihydroneopterin + 2 H+ + 3 Phosphate in the cytosol. Alkaline phosphatase  Dihydroneopterin (EC 3.1.3.1), encoded by WP_005935196.1.
- ATP + Formate + 5,6,7,8-Tetrahydrofolate => 10-Formyltetrahydrofolate + ADP + Phosphate in the cytosol. Formate-tetrahydrofolate ligase (EC 6.3.4.3), encoded by WP_005932908.1.
- H2O + 5,10-Methenyltetrahydrofolate <=> 10-Formyltetrahydrofolate + H+ in the cytosol. Methenyltetrahydrofolate cyclohydrolase (EC 3.5.4.9), encoded by WP_005931966.1.
- Glycolaldehyde + H2O + NAD+ => Glycolate + 2 H+ + NADH in the cytosol. Glycolaldehyde dehydrogenase (EC 1.2.1.21), no gene assigned.
- 5,10-Methylenetetrahydrofolate + NADP+ <=> 5,10-Methenyltetrahydrofolate + NADPH in the cytosol. Methylenetetrahydrofolate dehydrogenase (NADP) (EC 1.5.1.5), encoded by WP_005931966.1.
- 2 H+ + 5,10-Methylenetetrahydrofolate + NADPH => 5-Methyltetrahydrofolate + NADP+ in the cytosol. 5 10 methylenetetrahydrofolatereductase  NADPH (EC 1.5.1.20), encoded by WP_005936540.1.